A KEGG organism pathway
Organism: Shinella sp. XGS7 (Prokaryotes > Bacteria > Alphaproteobacteria > Shinella)
Derived from the reference map by orthology, which does not show that the pathway is active here.
Only part of this genome's gene assignments is listed here.

## Reactions
  3-[(3aS,4S,5R,7aS)-5-Hydroxy-7a-methyl-1-oxooctahydro-1H-inden-4-yl]-3-oxopropanoyl-CoA => Acetyl-CoA + (3aS,4S,5R,7aS)-5-Hydroxy-7a-methyl-1-oxooctahydro-1H-indene-4-carboxyl-CoA. 3-[(3aS,4S,5R,7aS)-5-Hydroxy-7a-methyl-1-oxooctahydro-1H-inden-4-yl]-3-oxopropanoyl-CoA + CoA <=> (3aS,4S,5R,7aS)-5-Hydroxy-7a-methyl-1-oxooctahydro-1H-indene-4-carboxyl-CoA + Acetyl-CoA (R13479, EC 2.3.1.16). Catalysed by acetyl-CoA acyltransferase: LHJ69_22910.
  9-Carboxy-6-methyl-3,7-dioxononanoyl-CoA => Acetyl-CoA + 7-Carboxy-4-methyl-5-oxoheptanoyl-CoA. 9-Carboxy-6-methyl-3,7-dioxononanoyl-CoA + CoA <=> 7-Carboxy-4-methyl-5-oxoheptanoyl-CoA + Acetyl-CoA (R13483, EC 2.3.1.16). Catalysed by acetyl-CoA acyltransferase: LHJ69_22910.
  3,24-Dioxocholest-4-en-26-oyl-CoA => Propanoyl-CoA + 3-Oxochol-4-en-24-oyl-CoA. 3,24-Dioxocholest-4-en-26-oyl-CoA + CoA <=> 3-Oxochol-4-en-24-oyl-CoA + Propanoyl-CoA (R13467, EC 2.3.1.16). Catalysed by acetyl-CoA acyltransferase: LHJ69_22910.
  3,22-Dioxochol-4-en-24-oyl-CoA => Acetyl-CoA + 3-Oxopregnene-20-carboxyl-CoA. 3,22-Dioxochol-4-en-24-oyl-CoA + CoA <=> 3-Oxopregnene-20-carboxyl-CoA + Acetyl-CoA (R13471, EC 2.3.1.16). Catalysed by acetyl-CoA acyltransferase: LHJ69_22910.

The pathway described above: Steroid degradation - Shinella sp. XGS7
KEGG pathway shin00984
Class: Metabolism > Xenobiotics biodegradation and metabolism
